# Cardiolipin Biosynthesis CL(22:5(4Z,7Z,10Z,13Z,16Z)/18:2(9Z,12Z)/20:5(5Z,8Z,11Z,14Z,17Z)/18:4(6Z,9Z,12Z,15Z)) (SMP0325398)

Organism: Mus musculus
Category: Metabolite Pathway / Metabolic

## Description
Cardiolipin (CL) is an important component of the inner mitochondrial membrane where it constitutes about 20% of the total lipid composition. It is essential for the optimal function of numerous enzymes that are involved in mitochondrial energy metabolism (Wikipedia). Cardiolipin biosynthesis occurs mainly in the mitochondria, but there also exists an alternative synthesis route for CDP-diacylglycerol that takes place in the endoplasmic reticulum. This second route may supplement this pathway. All membrane-localized enzymes are coloured dark green in the image. First, dihydroxyacetone phosphate (or glycerone phosphate) from glycolysis is used by the cytosolic enzyme glycerol-3-phosphate dehydrogenase [NAD(+)] to synthesize sn-glycerol 3-phosphate. Second, the mitochondrial outer membrane enzyme glycerol-3-phosphate acyltransferase esterifies an acyl-group to the sn-1 position of sn-glycerol 3-phosphate to form 1-acyl-sn-glycerol 3-phosphate (lysophosphatidic acid or LPA). Third, the enzyme 1-acyl-sn-glycerol-3-phosphate acyltransferase converts LPA into phosphatidic acid (PA or 1,2-diacyl-sn-glycerol 3-phosphate) by esterifying an acyl-group to the sn-2 position of the glycerol backbone. PA is then transferred to the inner mitochondrial membrane to continue cardiolipin synthesis. Fourth, magnesium-dependent phosphatidate cytidylyltransferase catalyzes the conversion of PA into CDP-diacylglycerol. Fifth, CDP-diacylglycerol--glycerol-3-phosphate 3-phosphatidyltransferase synthesizes phosphatidylglycerophosphate (PGP). Sixth, phosphatidylglycerophosphatase and protein-tyrosine phosphatase dephosphorylates PGP to form phosphatidylglycerol (PG). Last, cardiolipin synthase catalyzes the synthesis of cardiolipin by transferring a phosphatidyl group from a second CDP-diacylglycerol to PG. It requires a divalent metal cation cofactor.

## References
PMID 3027100, PMID 3755721, PMID 3015943, PMID 1721057, PMID 16682971, PMID 16141072